Transport in Sphingomonas sp. Leaf17
Subsystem of Sphingomonas_sp__Leaf17_SEED_model (roschlec/phdproject), a genome-scale metabolic model of Sphingomonas sp. Leaf17. It holds 88 reactions and 79 genes.
The model file names no subsystems; reactions are grouped by the subsystem or pathway that their identifiers have in BiGG, VMH, KEGG or MetaCyc, so a group may be only a fragment of its pathway.

1. Transport of dicarboxylates extracellular (rxn05561_c0), EC 2.A.56.-.-
   H+ [extracellular_0] + Fumarate [extracellular_0] <-> H+ [cytosol_0] + Fumarate [cytosol_0]
   Genes: fig|1735683.4.peg.1045

2. nitrite transport in via proton symport reversible (rxn05625_c0)
   H+ [extracellular_0] + Nitrite [extracellular_0] <-> H+ [cytosol_0] + Nitrite [cytosol_0]
   Genes: fig|1735683.4.peg.299

3. Nitrate reductase (Menaquinol-8) (rxn10121_c0)
   2 H+ [cytosol_0] + Nitrate [cytosol_0] + Menaquinol 8 [cytosol_0] <-> H2O [cytosol_0] + 2 H+ [extracellular_0] + Nitrite [cytosol_0] + Menaquinone 8 [cytosol_0]
   Genes: fig|1735683.4.peg.300 or fig|1735683.4.peg.302

4. Transport of succinate extracellular (rxn05654_c0), EC 2.A.56.-.-
   Succinate [extracellular_0] + H+ [extracellular_0] <-> Succinate [cytosol_0] + H+ [cytosol_0]
   Genes: fig|1735683.4.peg.1045

5. oligopeptide transporting ATPase (rxn05542_c0), EC 3.6.3.23, 3.A.1.5.-
   H2O [cytosol_0] + ATP [cytosol_0] + L-alanylglycine [extracellular_0] -> ADP [cytosol_0] + Phosphate [cytosol_0] + H+ [cytosol_0] + L-alanylglycine [cytosol_0]
   Genes: fig|1735683.4.peg.1525

6. Dipeptide transport via ABC system (ala-thr) (rxn05545_c0), EC 3.A.1.5.-
   H2O [cytosol_0] + ATP [cytosol_0] + ala-L-Thr-L [extracellular_0] -> ADP [cytosol_0] + Phosphate [cytosol_0] + H+ [cytosol_0] + ala-L-Thr-L [cytosol_0]
   Genes: fig|1735683.4.peg.1525

7. phosphate ABC transporter permease protein (rxn11268_c0)
   PPi [cytosol_0] + H+ [cytosol_0] -> PPi [extracellular_0] + H+ [extracellular_0]
   Genes: fig|1735683.4.peg.1711

8. Dipeptide transport via ABC system (ala-glu) (rxn05541_c0), EC 3.A.1.5.-
   H2O [cytosol_0] + ATP [cytosol_0] + ala-L-glu-L [extracellular_0] -> ADP [cytosol_0] + Phosphate [cytosol_0] + H+ [cytosol_0] + ala-L-glu-L [cytosol_0]
   Genes: fig|1735683.4.peg.1525

9. salicin transport via PEP:Pyr PTS (rxn05647_c0)
   Phosphoenolpyruvate [cytosol_0] + Salicin [extracellular_0] <-> Pyruvate [cytosol_0] + Salicin-6P [cytosol_0]
   Genes: unknown genes and fig|1735683.4.peg.1298 and fig|1735683.4.peg.2648 and unknown gene

10. D-glucosamine transport via PEP:Pyr PTS (rxn05569_c0)
   Phosphoenolpyruvate [cytosol_0] + GLUM [extracellular_0] <-> Pyruvate [cytosol_0] + D-Glucosamine phosphate [cytosol_0]
   Genes: fig|1735683.4.peg.1298 and fig|1735683.4.peg.2648

11. D-fructose transport via PEP:Pyr PTS (rxn05560_c0)
   Phosphoenolpyruvate [cytosol_0] + D-Fructose [extracellular_0] <-> Pyruvate [cytosol_0] + D-fructose-1-phosphate [cytosol_0]
   Genes: fig|1735683.4.peg.1298 and fig|1735683.4.peg.2648 and unknown genes

12. mannitol transport via PEP:Pyr PTS (rxn05617_c0)
   Phosphoenolpyruvate [cytosol_0] + D-Mannitol [extracellular_0] <-> Pyruvate [cytosol_0] + D-mannitol-1-phosphate [cytosol_0]
   Genes: unknown gene and fig|1735683.4.peg.2648 and fig|1735683.4.peg.1298 and unknown genes

13. maltose transport via PEP:Pyr PTS (rxn05607_c0)
   Phosphoenolpyruvate [cytosol_0] + Maltose [extracellular_0] <-> Pyruvate [cytosol_0] + maltose-6-phosphate [cytosol_0]
   Genes: unknown gene and fig|1735683.4.peg.2648 and fig|1735683.4.peg.1298 and unknown gene

14. sucrose transport via PEP:Pyr PTS (rxn05655_c0)
   Phosphoenolpyruvate [cytosol_0] + Sucrose [extracellular_0] <-> Pyruvate [cytosol_0] + 6-Phosphosucrose [cytosol_0]
   Genes: fig|1735683.4.peg.2648 and unknown gene and fig|1735683.4.peg.1298 and unknown gene

15. Galactitol transport via PEP:Pyr PTS (rxn05567_c0)
   Phosphoenolpyruvate [cytosol_0] + Dulcose [extracellular_0] <-> Pyruvate [cytosol_0] + Galactitol 1-phosphate [cytosol_0]
   Genes: unknown genes and fig|1735683.4.peg.1298 and fig|1735683.4.peg.2648

16. N-Acetyl-D-glucosamine transport via PEP:Pyr PTS (rxn05485_c0)
   Phosphoenolpyruvate [cytosol_0] + N-Acetyl-D-glucosamine [extracellular_0] <-> Pyruvate [cytosol_0] + N-Acetyl-D-glucosamine 6-phosphate [cytosol_0]
   Genes: fig|1735683.4.peg.2649 and fig|1735683.4.peg.2648 and fig|1735683.4.peg.1298 and fig|1735683.4.peg.2649

17. arbutin transport via PEP:Pyr PTS (rxn05501_c0)
   Phosphoenolpyruvate [cytosol_0] + Ursin [extracellular_0] <-> Pyruvate [cytosol_0] + Arbutin-6P [cytosol_0]
   Genes: fig|1735683.4.peg.1298 and fig|1735683.4.peg.2648 and unknown genes

18. D-sorbitol transport via PEP:Pyr PTS (rxn10184_c0)
   Phosphoenolpyruvate [cytosol_0] + Sorbitol [extracellular_0] <-> Pyruvate [cytosol_0] + Sorbitol 6-phosphate [cytosol_0]
   Genes: unknown genes and fig|1735683.4.peg.1298 and unknown gene and fig|1735683.4.peg.2648

19. D-mannose transport via PEP:Pyr PTS (rxn05610_c0)
   Phosphoenolpyruvate [cytosol_0] + D-Mannose [extracellular_0] <-> Pyruvate [cytosol_0] + D-mannose-6-phosphate [cytosol_0]
   Genes: unknown genes and fig|1735683.4.peg.1298 and fig|1735683.4.peg.2648

20. D glucose transport via PEP Pyr PTS (rxn05226_c0)
   D-Glucose [extracellular_0] + Phosphoenolpyruvate [cytosol_0] <-> Pyruvate [cytosol_0] + D-glucose-6-phosphate [cytosol_0]
   Genes: unknown genes and fig|1735683.4.peg.2648 and fig|1735683.4.peg.1298

21. trehalose transport via PEP:Pyr PTS (rxn02005_c0)
   Phosphoenolpyruvate [cytosol_0] + TRHL [extracellular_0] <-> Pyruvate [cytosol_0] + Trehalose 6-phosphate [cytosol_0]
   Genes: unknown gene and fig|1735683.4.peg.1298 and fig|1735683.4.peg.2648 and unknown gene

22. Cob(1)alamin transport via ABC system (rxn10147_c0), EC 3.6.3.33
   H2O [cytosol_0] + ATP [cytosol_0] + Cbl [extracellular_0] -> ADP [cytosol_0] + Phosphate [cytosol_0] + H+ [cytosol_0] + Cbl [cytosol_0]
   Genes: fig|1735683.4.peg.2460 and fig|1735683.4.peg.2461 and fig|1735683.4.peg.2462 and (fig|1735683.4.peg.2465 or fig|1735683.4.peg.2463)

23. H2Ot5 (rxn05319_c0)
   H2O [cytosol_0] -> H2O [extracellular_0]
   Genes: unknown gene

24. Naglutamate symport (rxn05298_c0)
   L-Glutamate [extracellular_0] + Na+ [extracellular_0] <-> L-Glutamate [cytosol_0] + Na+ [cytosol_0]
   Genes: fig|1735683.4.peg.2702

25. GLUt2 (rxn05297_c0)
   L-Glutamate [extracellular_0] + H+ [extracellular_0] <-> L-Glutamate [cytosol_0] + H+ [cytosol_0]
   Genes: fig|1735683.4.peg.2702

26. calcium transport in/out via proton antiporter (rxn05514_c0), EC 2.A.19.-.-
   Ca2+ [cytosol_0] + H+ [extracellular_0] <-> Ca2+ [extracellular_0] + H+ [cytosol_0]
   Genes: fig|1735683.4.peg.1779

27. NAD(P) transhydrogenase (rxn10125_c0), EC 1.6.1.1
   NADH [cytosol_0] + NADP [cytosol_0] + 2 H+ [extracellular_0] <-> NAD [cytosol_0] + NADPH [cytosol_0] + 2 H+ [cytosol_0]
   Genes: fig|1735683.4.peg.1875 and (fig|1735683.4.peg.1872 or fig|1735683.4.peg.1874)

28. L-arabinose transport via proton symport (rxn05500_c0)
   H+ [extracellular_0] + L-Arabinose [extracellular_0] <-> H+ [cytosol_0] + L-Arabinose [cytosol_0]
   Genes: fig|1735683.4.peg.202

29. oligopeptide transporting ATPase (rxn05539_c0), EC 3.6.3.23, 3.A.1.5.-
   H2O [cytosol_0] + ATP [cytosol_0] + Cys-Gly [extracellular_0] -> ADP [cytosol_0] + Phosphate [cytosol_0] + H+ [cytosol_0] + Cys-Gly [cytosol_0]
   Genes: fig|1735683.4.peg.1525

30. Ammonia transport via diffusion (rxn05466_c0)
   NH3 [extracellular_0] <-> NH3 [cytosol_0]
   Genes: fig|1735683.4.peg.2039

31. iron (II) transport via ABC system (rxn05555_c0)
   H2O [cytosol_0] + ATP [cytosol_0] + Fe2+ [extracellular_0] -> ADP [cytosol_0] + Phosphate [cytosol_0] + H+ [cytosol_0] + Fe2+ [cytosol_0]
   Genes: fig|1735683.4.peg.2120

32. oligopeptide transporting ATPase (rxn05535_c0), EC 3.6.3.23, 3.A.1.5.-
   H2O [cytosol_0] + ATP [cytosol_0] + Gly-Met [extracellular_0] -> ADP [cytosol_0] + Phosphate [cytosol_0] + H+ [cytosol_0] + Gly-Met [cytosol_0]
   Genes: fig|1735683.4.peg.1525

33. phosphate transporting ATPase (rxn05145_c0), EC 3.6.3.27, 3.A.1.7.-, 7.3.2.1
   H2O [cytosol_0] + ATP [cytosol_0] + Phosphate [extracellular_0] <-> ADP [cytosol_0] + 2 Phosphate [cytosol_0] + H+ [cytosol_0]
   Genes: fig|1735683.4.peg.1016 and fig|1735683.4.peg.1019 and fig|1735683.4.peg.1017 and fig|1735683.4.peg.1018

34. cytochrome oxidase bo3 (ubiquinol-8: 2.5 protons) (rxn10113_c0)
   0.5 O2 [cytosol_0] + 2.5 H+ [cytosol_0] + Ubiquinol-8 [cytosol_0] -> H2O [cytosol_0] + 2.5 H+ [extracellular_0] + Ubiquinone-8 [cytosol_0]
   Genes: fig|1735683.4.peg.1620 or fig|1735683.4.peg.1622 or fig|1735683.4.peg.1623 or fig|1735683.4.peg.1621 or unknown genes and fig|1735683.4.peg.2613 and unknown genes or (fig|1735683.4.peg.2327 and unknown genes and fig|1735683.4.peg.2328 and unknown genes

35. oligopeptide transporting ATPase (rxn05533_c0), EC 3.6.3.23, 3.A.1.5.-
   H2O [cytosol_0] + ATP [cytosol_0] + ala-L-asp-L [extracellular_0] -> ADP [cytosol_0] + Phosphate [cytosol_0] + H+ [cytosol_0] + ala-L-asp-L [cytosol_0]
   Genes: fig|1735683.4.peg.1525

36. Gly-Phe ABC transporters (rxn12850_c0), EC 3.A.1.5.-
   H2O [cytosol_0] + ATP [cytosol_0] + Gly-Phe [extracellular_0] -> ADP [cytosol_0] + Phosphate [cytosol_0] + H+ [cytosol_0] + Gly-Phe [cytosol_0]
   Genes: fig|1735683.4.peg.1525

37. D-xylose transport in via proton symport (rxn05671_c0)
   H+ [extracellular_0] + Xylose [extracellular_0] <-> H+ [cytosol_0] + Xylose [cytosol_0]
   Genes: fig|1735683.4.peg.202 or (unknown gene and fig|1735683.4.peg.1939)

38. Gly-Cys ABC transporters (rxn12848_c0), EC 3.A.1.5.-
   H2O [cytosol_0] + ATP [cytosol_0] + Gly-Cys [extracellular_0] -> ADP [cytosol_0] + Phosphate [cytosol_0] + H+ [cytosol_0] + Gly-Cys [cytosol_0]
   Genes: fig|1735683.4.peg.1525

39. D glucuronate transport via proton symport reversible (rxn05574_c0), EC 2.A.1.14.-
   H+ [extracellular_0] + Glucuronate [extracellular_0] <-> H+ [cytosol_0] + Glucuronate [cytosol_0]
   Genes: fig|1735683.4.peg.865 or fig|1735683.4.peg.893 or fig|1735683.4.peg.724 or fig|1735683.4.peg.1596

40. NADH dehydrogenase (ubiquinone-8 & 3.5 protons) (rxn10122_c0), EC 1.6.5.3
   NADH [cytosol_0] + 4.5 H+ [cytosol_0] + Ubiquinone-8 [cytosol_0] <-> NAD [cytosol_0] + 3.5 H+ [extracellular_0] + Ubiquinol-8 [cytosol_0]
   Genes: fig|1735683.4.peg.1451 and fig|1735683.4.peg.1456 and fig|1735683.4.peg.1464 and fig|1735683.4.peg.1453 and fig|1735683.4.peg.1454 and fig|1735683.4.peg.1457 and fig|1735683.4.peg.1459 and fig|1735683.4.peg.1463 and fig|1735683.4.peg.1452 and fig|1735683.4.peg.1455 and fig|1735683.4.peg.1460 and fig|1735683.4.peg.1458 and fig|1735683.4.peg.1462 and fig|1735683.4.peg.1465

41. oligopeptide transporting ATPase (rxn05547_c0), EC 3.6.3.23, 3.A.1.5.-
   H2O [cytosol_0] + ATP [cytosol_0] + Gly-Gln [extracellular_0] -> ADP [cytosol_0] + Phosphate [cytosol_0] + H+ [cytosol_0] + Gly-Gln [cytosol_0]
   Genes: fig|1735683.4.peg.1525

42. ATP phosphohydrolase vitamin B12 importing (rxn05515_c0), EC 3.6.3.33
   H2O [cytosol_0] + ATP [cytosol_0] + Vitamin B12r [extracellular_0] -> ADP [cytosol_0] + Phosphate [cytosol_0] + H+ [cytosol_0] + Vitamin B12r [cytosol_0]
   Genes: fig|1735683.4.peg.2462 and fig|1735683.4.peg.2461 and fig|1735683.4.peg.2460

43. D galacturonate transport via proton symport reversible (rxn05673_c0), EC 2.A.1.14.-
   H+ [extracellular_0] + D-Galacturonate [extracellular_0] <-> H+ [cytosol_0] + D-Galacturonate [cytosol_0]
   Genes: fig|1735683.4.peg.865 or fig|1735683.4.peg.1596 or fig|1735683.4.peg.893 or fig|1735683.4.peg.724

44. D-galactose transport in via proton symport (rxn05566_c0)
   H+ [extracellular_0] + Galactose [extracellular_0] <-> H+ [cytosol_0] + Galactose [cytosol_0]
   Genes: fig|1735683.4.peg.202

45. K importing ATPase (rxn10168_c0), EC 3.6.3.10, 3.6.3.12, 7.2.2.d
   H2O [cytosol_0] + ATP [cytosol_0] + K+ [extracellular_0] -> ADP [cytosol_0] + Phosphate [cytosol_0] + H+ [cytosol_0] + K+ [cytosol_0]
   Genes: fig|1735683.4.peg.2881 or fig|1735683.4.peg.2880 or fig|1735683.4.peg.2882

46. Arsenate transporter (rxn05506_c0)
   Arsenate [cytosol_0] -> Arsenate [extracellular_0]
   Genes: fig|1735683.4.peg.715 or fig|1735683.4.peg.2876

47. Glycine betaine transport via ABC system (rxn05181_c0), EC 3.A.1.12.-
   H2O [cytosol_0] + ATP [cytosol_0] + BET [extracellular_0] -> ADP [cytosol_0] + Phosphate [cytosol_0] + H+ [cytosol_0] + BET [cytosol_0]
   Genes: fig|1735683.4.peg.1906

48. Inorganic phosphate transporter (rxn05312_c0), EC 2.A.20.-.-
   Phosphate [cytosol_0] + H+ [cytosol_0] -> Phosphate [extracellular_0] + H+ [extracellular_0]
   Genes: fig|1735683.4.peg.1711

49. Gly-Try ABC transporters (rxn12851_c0), EC 3.A.1.5.-
   H2O [cytosol_0] + ATP [cytosol_0] + Gly-Tyr [extracellular_0] -> ADP [cytosol_0] + Phosphate [cytosol_0] + H+ [cytosol_0] + Gly-Tyr [cytosol_0]
   Genes: fig|1735683.4.peg.1525

50. ATP phosphohydrolase ferric ion transporting (rxn05195_c0), EC 3.6.3.30, 7.2.2.e
   H2O [cytosol_0] + ATP [cytosol_0] + fe3 [extracellular_0] -> ADP [cytosol_0] + Phosphate [cytosol_0] + H+ [cytosol_0] + fe3 [cytosol_0]
   Genes: unknown gene

51. Proton sodium antiport (rxn05209_c0)
   H+ [cytosol_0] + Na+ [extracellular_0] <-> H+ [extracellular_0] + Na+ [cytosol_0]
   Genes: fig|1735683.4.peg.2885 or (fig|1735683.4.peg.2891 or fig|1735683.4.peg.414) or ((fig|1735683.4.peg.414 or fig|1735683.4.peg.2891) and unknown gene)

52. nonpolar amino acid transporting ATPase (rxn05165_c0), EC 3.6.3.22
   H2O [cytosol_0] + ATP [cytosol_0] + L-Proline [extracellular_0] -> ADP [cytosol_0] + Phosphate [cytosol_0] + H+ [cytosol_0] + L-Proline [cytosol_0]
   Genes: fig|1735683.4.peg.1906

53. manganese transport in via proton symport (rxn05618_c0), EC 2.A.55.-.-
   Mn2+ [extracellular_0] + H+ [extracellular_0] -> Mn2+ [cytosol_0] + H+ [cytosol_0]
   Genes: fig|1735683.4.peg.222

54. cobalt transport in/out via permease (no H+) (rxn10474_c0)
   Co2+ [cytosol_0] <-> Co2+ [extracellular_0]
   Genes: fig|1735683.4.peg.1913

55. chlorideion transport out via diffusion (rxn10473_c0)
   Cl- [cytosol_0] <-> Cl- [extracellular_0]
   Genes: fig|1735683.4.peg.831 or fig|1735683.4.peg.2541

56. oligopeptide transporting ATPase (rxn05544_c0), EC 3.6.3.23, 3.A.1.5.-
   H2O [cytosol_0] + ATP [cytosol_0] + Ala-Leu [extracellular_0] -> ADP [cytosol_0] + Phosphate [cytosol_0] + H+ [cytosol_0] + Ala-Leu [cytosol_0]
   Genes: fig|1735683.4.peg.1525

57. cadminum transport out via antiport (rxn05517_c0)
   H+ [extracellular_0] + K+ [extracellular_0] + Cd2+ [cytosol_0] <-> H+ [cytosol_0] + K+ [cytosol_0] + Cd2+ [extracellular_0]
   Genes: fig|1735683.4.peg.1364 or fig|1735683.4.peg.1359 or fig|1735683.4.peg.153

58. oligopeptide transporting ATPase (rxn05537_c0), EC 3.6.3.23
   H2O [cytosol_0] + ATP [cytosol_0] + gly-asp-L [extracellular_0] -> ADP [cytosol_0] + Phosphate [cytosol_0] + H+ [cytosol_0] + gly-asp-L [cytosol_0]
   Genes: fig|1735683.4.peg.1525

59. nitrate transport in via proton symport (rxn05627_c0)
   H+ [extracellular_0] + Nitrate [extracellular_0] <-> H+ [cytosol_0] + Nitrate [cytosol_0]
   Genes: fig|1735683.4.peg.299

60. Nitrate reductase (Ubiquinol-8) (rxn10120_c0), EC 1.7.99.4
   2 H+ [cytosol_0] + Nitrate [cytosol_0] + Ubiquinol-8 [cytosol_0] -> H2O [cytosol_0] + 2 H+ [extracellular_0] + Nitrite [cytosol_0] + Ubiquinone-8 [cytosol_0]
   Genes: fig|1735683.4.peg.302

61. cytochrome oxidase bd (menaquinol-8: 2 protons) (rxn10806_c0)
   0.5 O2 [cytosol_0] + 2 H+ [cytosol_0] + Menaquinol 8 [cytosol_0] -> H2O [cytosol_0] + 2 H+ [extracellular_0] + Menaquinone 8 [cytosol_0]
   Genes: fig|1735683.4.peg.2328 or fig|1735683.4.peg.1620 or fig|1735683.4.peg.2327 or fig|1735683.4.peg.1622 or fig|1735683.4.peg.2613 or fig|1735683.4.peg.1623 or fig|1735683.4.peg.1621

62. Dipeptide transport via ABC system (gly-pro-L) (rxn05538_c0), EC 3.A.1.5.-
   H2O [cytosol_0] + ATP [cytosol_0] + gly-pro-L [extracellular_0] -> ADP [cytosol_0] + Phosphate [cytosol_0] + H+ [cytosol_0] + gly-pro-L [cytosol_0]
   Genes: fig|1735683.4.peg.1525

63. sulfate transport in via proton symport (rxn05651_c0), EC 2.A.53.-.-
   Sulfate [extracellular_0] + H+ [extracellular_0] <-> Sulfate [cytosol_0] + H+ [cytosol_0]
   Genes: fig|1735683.4.peg.1095 or fig|1735683.4.peg.1482

64. cytochrome-c oxidase (H+/e- = 2) (rxn10043_c0), EC 1.9.3.1
   0.5 O2 [cytosol_0] + 6 H+ [cytosol_0] + 2 Cytochrome c2+ [cytosol_0] <-> H2O [cytosol_0] + 4 H+ [extracellular_0] + 2 Cytochrome c3+ [cytosol_0]
   Genes: unknown gene and (fig|1735683.4.peg.2534 or fig|1735683.4.peg.1887) and (fig|1735683.4.peg.2535 or fig|1735683.4.peg.1893) and (fig|1735683.4.peg.2535 or fig|1735683.4.peg.1888)

65. Gly-Leu ABC transporters (rxn12849_c0), EC 3.A.1.5.-
   H2O [cytosol_0] + ATP [cytosol_0] + Gly-Leu [extracellular_0] -> ADP [cytosol_0] + Phosphate [cytosol_0] + H+ [cytosol_0] + Gly-Leu [cytosol_0]
   Genes: fig|1735683.4.peg.1525

66. O2 transport via diffusion (rxn05468_c0)
   O2 [extracellular_0] <-> O2 [cytosol_0]
   Genes: unknown gene

67. Vitamin ABC transport (rxn05187_c0)
   H2O [cytosol_0] + ATP [cytosol_0] + Vitamin B12 [extracellular_0] -> ADP [cytosol_0] + Phosphate [cytosol_0] + H+ [cytosol_0] + Vitamin B12 [cytosol_0]
   Genes: fig|1735683.4.peg.2462 and fig|1735683.4.peg.2461 and fig|1735683.4.peg.2460

68. Dipeptide transport via ABC system (gly-glu) (rxn05534_c0)
   H2O [cytosol_0] + ATP [cytosol_0] + gly-glu-L [extracellular_0] -> ADP [cytosol_0] + Phosphate [cytosol_0] + H+ [cytosol_0] + gly-glu-L [cytosol_0]
   Genes: fig|1735683.4.peg.1525

69. oligopeptide transporting ATPase (rxn05540_c0), EC 3.6.3.23, 3.A.1.5.-
   H2O [cytosol_0] + ATP [cytosol_0] + Ala-Gln [extracellular_0] -> ADP [cytosol_0] + Phosphate [cytosol_0] + H+ [cytosol_0] + Ala-Gln [cytosol_0]
   Genes: fig|1735683.4.peg.1525

70. Dipeptide transport via ABC system (met-ala) (rxn05536_c0), EC 3.A.1.5.-
   H2O [cytosol_0] + ATP [cytosol_0] + met-L-ala-L [extracellular_0] -> ADP [cytosol_0] + Phosphate [cytosol_0] + H+ [cytosol_0] + met-L-ala-L [cytosol_0]
   Genes: fig|1735683.4.peg.1525

71. Dipeptide transport via ABC system (gly-asn) (rxn05546_c0), EC 3.A.1.5.-
   H2O [cytosol_0] + ATP [cytosol_0] + gly-asn-L [extracellular_0] -> ADP [cytosol_0] + Phosphate [cytosol_0] + H+ [cytosol_0] + gly-asn-L [cytosol_0]
   Genes: fig|1735683.4.peg.1525

72. Potassium uptake (rxn05206_c0), EC 1.A.1.-.-
   K+ [extracellular_0] <-> K+ [cytosol_0]
   Genes: fig|1735683.4.peg.1574

73. oligopeptide transporting ATPase (rxn05543_c0), EC 3.6.3.23, 3.A.1.5.-
   H2O [cytosol_0] + ATP [cytosol_0] + Ala-His [extracellular_0] -> ADP [cytosol_0] + Phosphate [cytosol_0] + H+ [cytosol_0] + Ala-His [cytosol_0]
   Genes: fig|1735683.4.peg.1525

74. L-rhamnose transport via proton symport (rxn05646_c0)
   H+ [extracellular_0] + L-Rhamnose [extracellular_0] <-> H+ [cytosol_0] + L-Rhamnose [cytosol_0]
   Genes: fig|1735683.4.peg.553

75. Maltose permease MAL31 (rxn05605_c0), EC 2.A.56.-.-
   H+ [extracellular_0] + L-Malate [extracellular_0] <-> H+ [cytosol_0] + L-Malate [cytosol_0]
   Genes: fig|1735683.4.peg.1045

76. CO2 transporter via diffusion (rxn05467_c0)
   CO2 [extracellular_0] <-> CO2 [cytosol_0]
   Genes: unknown gene

77. Trimetaphosphate transport in via proton symport (rxn05722_c0)
   H+ [extracellular_0] + Thiamine phosphate [extracellular_0] -> Thiamine phosphate [cytosol_0] + H+ [cytosol_0]
   Genes: unknown gene

78. Octadecanoate transport via proton symport (rxn10161_c0)
   H+ [extracellular_0] + ocdca [extracellular_0] -> H+ [cytosol_0] + ocdca [cytosol_0]
   Genes: unknown gene

79. M-diaminopimelic acid ABC transport (rxn10145_c0), EC 7.4.2.-
   meso-2,6-Diaminopimelate [extracellular_0] + ATP [cytosol_0] + H2O [cytosol_0] -> H+ [cytosol_0] + Phosphate [cytosol_0] + meso-2,6-Diaminopimelate [cytosol_0] + ADP [cytosol_0]
   Genes: unknown gene

80. Menaquinone transport (rxn12664_c0)
   Menaquinone 7 [extracellular_0] -> Menaquinone 7 [cytosol_0]
   Genes: unknown gene

81. Tetradecanoate transport via proton symport (rxn10163_c0)
   Myristic acid [extracellular_0] + H+ [extracellular_0] -> H+ [cytosol_0] + Myristic acid [cytosol_0]
   Genes: unknown gene

82. Copper transport via ABC system (rxn10481_c0)
   Cu2+ [extracellular_0] + ATP [cytosol_0] + H2O [cytosol_0] -> ADP [cytosol_0] + H+ [cytosol_0] + Cu2+ [cytosol_0] + Phosphate [cytosol_0]
   Genes: unknown gene

83. spermidine transport via ABC system (rxn05175_c0), EC 3.6.3.31
   Spermidine [extracellular_0] + ATP [cytosol_0] + H2O [cytosol_0] -> Spermidine [cytosol_0] + ADP [cytosol_0] + H+ [cytosol_0] + Phosphate [cytosol_0]
   Genes: unknown gene

84. ATP phosphohydrolase polar amino acid importing (rxn05151_c0), EC 3.6.3.21
   L-Lysine [extracellular_0] + H2O [cytosol_0] + ATP [cytosol_0] -> Phosphate [cytosol_0] + L-Lysine [cytosol_0] + H+ [cytosol_0] + ADP [cytosol_0]
   Genes: unknown gene

85. zinc transport via ABC system (rxn05150_c0), EC 3.A.1.15.-, 7.2.2.s
   H2O [cytosol_0] + ATP [cytosol_0] + Zn2+ [extracellular_0] -> ADP [cytosol_0] + Phosphate [cytosol_0] + Zn2+ [cytosol_0] + H+ [cytosol_0]
   Genes: unknown genes and fig|1735683.4.peg.2064

86. ZN2t4 (rxn05315_c0)
   Zn2+ [cytosol_0] + H+ [extracellular_0] + K+ [extracellular_0] <-> Zn2+ [extracellular_0] + H+ [cytosol_0] + K+ [cytosol_0]
   Genes: fig|1735683.4.peg.153 or fig|1735683.4.peg.1359 or fig|1735683.4.peg.1364

87. Mg2 importing ATPase (rxn10571_c0), EC 3.6.3.2, 7.2.2.m
   H2O [cytosol_0] + ATP [cytosol_0] + Mg [extracellular_0] -> ADP [cytosol_0] + Phosphate [cytosol_0] + H+ [cytosol_0] + Mg [cytosol_0]
   Genes: unknown gene

88. magnesium transport in/out via permease (no H+) (rxn05616_c0), EC 1.A.35.-.-
   Mg [cytosol_0] <-> Mg [extracellular_0]
   Genes: fig|1735683.4.peg.1929 or fig|1735683.4.peg.1913

Genes: fig|1735683.4.peg.1045, fig|1735683.4.peg.299, fig|1735683.4.peg.1525, fig|1735683.4.peg.1711, fig|1735683.4.peg.1298, fig|1735683.4.peg.2648, fig|1735683.4.peg.2460, fig|1735683.4.peg.2461, fig|1735683.4.peg.2462, fig|1735683.4.peg.2465, fig|1735683.4.peg.2463, fig|1735683.4.peg.2702, fig|1735683.4.peg.1779, fig|1735683.4.peg.1875, fig|1735683.4.peg.1872, fig|1735683.4.peg.1874, fig|1735683.4.peg.202, fig|1735683.4.peg.2039, fig|1735683.4.peg.2120, fig|1735683.4.peg.1016, fig|1735683.4.peg.1019, fig|1735683.4.peg.1017, fig|1735683.4.peg.1018, fig|1735683.4.peg.1620, fig|1735683.4.peg.1622, fig|1735683.4.peg.1623, fig|1735683.4.peg.1621, fig|1735683.4.peg.2613, fig|1735683.4.peg.2327, fig|1735683.4.peg.2328, fig|1735683.4.peg.2064, fig|1735683.4.peg.1939, fig|1735683.4.peg.2649, fig|1735683.4.peg.865, fig|1735683.4.peg.893, fig|1735683.4.peg.724, fig|1735683.4.peg.1596, fig|1735683.4.peg.1451, fig|1735683.4.peg.1456, fig|1735683.4.peg.1464, fig|1735683.4.peg.1453, fig|1735683.4.peg.1454, fig|1735683.4.peg.1457, fig|1735683.4.peg.1459, fig|1735683.4.peg.1463, fig|1735683.4.peg.1452, fig|1735683.4.peg.1455, fig|1735683.4.peg.1460, fig|1735683.4.peg.1458, fig|1735683.4.peg.1462, fig|1735683.4.peg.1465, fig|1735683.4.peg.2881, fig|1735683.4.peg.2880, fig|1735683.4.peg.2882, fig|1735683.4.peg.715, fig|1735683.4.peg.2876, fig|1735683.4.peg.1906, fig|1735683.4.peg.153, fig|1735683.4.peg.1359, fig|1735683.4.peg.1364, fig|1735683.4.peg.2885, fig|1735683.4.peg.2891, fig|1735683.4.peg.414, fig|1735683.4.peg.300, fig|1735683.4.peg.302, fig|1735683.4.peg.222, fig|1735683.4.peg.1913, fig|1735683.4.peg.831, fig|1735683.4.peg.2541, fig|1735683.4.peg.1929, fig|1735683.4.peg.1095, fig|1735683.4.peg.1482, fig|1735683.4.peg.2534, fig|1735683.4.peg.1887, fig|1735683.4.peg.2535, fig|1735683.4.peg.1893, fig|1735683.4.peg.1888, fig|1735683.4.peg.1574, fig|1735683.4.peg.553